AGORA2 Helicobacter pylori GAM201Ai: Vitamin B12 metabolism
Organism: Helicobacter pylori GAM201Ai
10 reactions and 1 gene.
Reactions are grouped by the subsystem they have in other AGORA2 strains.

1. Cobinamide adenyltransferase, EC 2.5.1.17
   ATP + Cobinamide + H+ <-> Adenosyl cobinamide + triphosphate(5-)  (cytoplasm)

2. Adenosyl cobinamide kinase, EC 2.7.1.156
   Adenosyl cobinamide + ATP -> Adenosyl cobinamide phosphate + ADP + H+  (cytoplasm)

3. Adenosyl cobinamide phosphate guanyltransferase, EC 2.7.1.156
   Adenosyl cobinamide phosphate + GTP + H+ -> Adenosine-GDP-cobinamide + Diphosphate  (cytoplasm)

4. Adenosylcobalamin 5-phosphate synthase, EC 3.1.3.73
   Adenosine-GDP-cobinamide + N1-(alpha-D-ribosyl)-5,6-dimethylbenzimidazole -> Adenosylcobalamin + GMP + H+  (cytoplasm)

5. Oxygen Independent coproporphyrinogen-III oxidase, EC 1.3.99.22
   2 S-Adenosyl-L-methionine + Coproporphyrinogen III -> 2 CO2 + 2 5-Deoxyadenosine + 2 L-methionine + Protoporphyrinogen IX  (cytoplasm)
   Genes: HMPREF1403_RS05505

6. protoporphyrinogen oxidase (anaerobic), EC 1.3.3.4
   3 Fumarate + Protoporphyrinogen IX -> Protoporphyrin + 3 Succinate  (cytoplasm)

7. alpha-ribazole 5-phosphate phosphatase, EC 3.1.3.-
   N1-(5-Phospho-alpha-D-ribosyl)-5,6-dimethylbenzimidazole + H2O -> phosphate + N1-(alpha-D-ribosyl)-5,6-dimethylbenzimidazole  (cytoplasm)

8. uroporphyrinogen methyltransferase, EC 2.1.1.107
   2 S-Adenosyl-L-methionine + Uroporphyrinogen III -> 2 S-Adenosyl-L-homocysteine + dihydrosirohydrochlorin + H+  (cytoplasm)

9. sirohydrochlorin dehydrogenase (NAD), EC 1.3.1.76, 2.1.1.107
   dihydrosirohydrochlorin + NAD+ -> H+ + NADH + sirohydrochlorin  (cytoplasm)

10. sirohydrochlorin ferrochelatase, EC 2.1.1.107, 1.3.1.76, 4.99.1.4
   Fe2+ + sirohydrochlorin -> 3 H+ + Siroheme  (cytoplasm)